Exchange/demand reaction in Helicobacter pylori CPY6311
Subsystem of AGORA2 Helicobacter pylori CPY6311, a genome-scale metabolic model of Helicobacter pylori CPY6311, version 2.01. It holds 129 reactions and 105 genes.
Reactions are grouped by the subsystem they have in other AGORA2 strains.

reaction | equation | compartment | EC | gene rule | PMID
DM_atp_c_: Demand for ATP, Cytosolic | ATP + H2O -> ADP + H+ + phosphate | cytoplasm | - | - | -
dreplication: DNA replication | -> DNA replication | cytoplasm | - | unknown genes and DV50_RS04860 and (WP_001153699.1 or DV50_RS05800) and unknown genes and (WP_000681498.1 or WP_000655364.1 or DV50_RS03055 or DV50_RS02825) and (DV50_RS08275 or WP_000482472.1) and unknown gene and DV50_RS05865 and DV50_RS09455 and unknown gene and DV50_RS09115 and (DV50_RS04865 or WP_001192419.1) and unknown gene and DV50_RS05390 and DV50_RS07335 and (WP_000601630.1 or DV50_RS09915) and unknown gene | -
pbiosynthesis: Protein biosynthesis | -> Protein biosynthesis | cytoplasm | - | DV50_RS02685 and DV50_RS0102275 and DV50_RS08590 and unknown gene and DV50_RS05095 and unknown gene and DV50_RS08540 and DV50_RS05605 and DV50_RS08255 and DV50_RS08500 and DV50_RS08280 and DV50_RS07040 and DV50_RS08625 and DV50_RS08000 and DV50_RS09215 and DV50_RS02785 and DV50_RS04815 and DV50_RS0101825 and DV50_RS08535 and DV50_RS08005 and DV50_RS03980 and DV50_RS02800 and DV50_RS08560 and DV50_RS08565 and DV50_RS07980 and DV50_RS08580 and DV50_RS06405 and DV50_RS09635 and DV50_RS06125 and DV50_RS08615 and DV50_RS07090 and DV50_RS09050 and DV50_RS06670 and DV50_RS08505 and (WP_001871943.1 or DV50_RS05910) and DV50_RS02715 and DV50_RS08050 and DV50_RS07765 and DV50_RS08025 and DV50_RS08015 and DV50_RS04085 and DV50_RS08620 and DV50_RS05400 and DV50_RS08585 and DV50_RS07500 and DV50_RS08315 and DV50_RS02790 and DV50_RS09600 and DV50_RS07415 and DV50_RS08490 and DV50_RS07785 and DV50_RS08555 and DV50_RS08020 and DV50_RS07105 and DV50_RS08575 and DV50_RS02720 and DV50_RS04740 and DV50_RS08595 and DV50_RS08510 and DV50_RS08605 and DV50_RS08940 and DV50_RS04515 and DV50_RS05140 and DV50_RS04920 and DV50_RS0102350 and DV50_RS07410 and DV50_RS08270 and (DV50_RS07745 or WP_001223503.1) and DV50_RS08545 and DV50_RS03985 and DV50_RS08550 and DV50_RS03410 and DV50_RS08515 and DV50_RS08570 and unknown gene and DV50_RS08610 and DV50_RS08600 | -
rtranscription: RNA transcription | -> RNA transcription | cytoplasm | - | unknown genes and DV50_RS09395 and DV50_RS07770 and DV50_RS08010 and unknown gene and (DV50_RS09055 or WP_001112474.1) and (WP_000725897.1 or DV50_RS02740) and DV50_RS05520 and (WP_001871904.1 or DV50_RS05625) and DV50_RS08495 and DV50_RS08010 | -
Boundary reactions, cytoplasm, leaves the system: 4-Hydroxy-benzyl alcohol; 5-deoxyribose; 5-Methylthio-D-ribose; S-Adenosyl-4-methylthio-2-oxobutanoate; Sodium; Biotin; 5-Deoxyadenosine; L-homocysteine; KDO(2)-lipid IV(A) with laurate.
Boundary reactions, cytoplasm, both ways: 4,5-dihydroxy-2,3-pentanedione; Produced biomass; Sulfur.
Boundary reactions, extracellular, both ways: 7-Aminoclonazepam; chenodeoxycholate; Acetate; Acetoacetate; Adenine; Adenosylcobalamin; 2-Oxoglutarate; L-alanine; L-alanyl-L-aspartate; L-alanyl-L-glutamine; L-alanyl-L-glutamate; L-alanylglycine; L-alanyl-L-histidine; L-alanyl-L-leucine; L-alanyl-L-threonine; 7-Amino Nitrozepam; L-arginine; L-asparagine; L-aspartate; Biotin; Butyrate; benzoate; Benzamide; calcium(2+); Cadmium; L-cysteinylglycine; Chloramphenicol; Cholate; Chloride; Carbon dioxide; Co2+; Cu2+; L-cysteine; Clonazepam; deoxycholic acid; laurate; glycochenodeoxycholate; Fe2+; Fe3+; Folate; Fumarate; D-Galactose; glycocholate; D-glucose; D-gluconate; L-glutamine; L-glutamate; Glycine; Glycyl-L-asparagine; Glycyl-L-aspartate; glycine betaine; Gly-Cys; Glycyl-L-glutamine; Glycyl-L-glutamate; Glycylleucine; Glycyl-L-methionine; Glycylphenylalanine; Glycylproline; Glycyl-L-tyrosine; proton; Water; Hydrogen sulfide; Hg2+; L-histidine; Hypoxanthine; L-isoleucine; potassium; L-lactate; L-leucine; L-lysine; L-malate; D-Methionine; L-methionine; L-methionyl-L-alanine; L-methionine-R-sulfoxide; L-Methionine Sulfoxide; magnesium; Mn2+; Menaquinone 8; Sodium; Nicotinamide; Nitrosochloramphenicol; Ammonium; nickel; Nitrite; Nitrazepam, Benzalin, Neozepam; O2; Lead; L-phenylalanine; Protoheme; hydrogenphosphate; Pimelate; (R)-Pantothenate; Diphosphate; L-proline; Putrescine; Pyridoxine; Pyruvate; Riboflavin; L-serine; sulfate; Spermidine; Succinate; Taurine; taurocholate; taurochenodeoxycholate; Taurodeoxycholic acid; Thiamin; Thymidine; tetradecanoate (n-C14:0); Urea; L-valine; Zinc.

Genes: DV50_RS04860, WP_001153699.1, DV50_RS05800, WP_000681498.1, WP_000655364.1, DV50_RS03055, DV50_RS02825, DV50_RS08275, WP_000482472.1, DV50_RS05865, DV50_RS09455, DV50_RS09115, DV50_RS04865, WP_001192419.1, DV50_RS05390, DV50_RS07335, WP_000601630.1, DV50_RS09915, DV50_RS02685, DV50_RS0102275, DV50_RS08590, DV50_RS05095, DV50_RS08540, DV50_RS05605, DV50_RS08255, DV50_RS08500, DV50_RS08280, DV50_RS07040, DV50_RS08625, DV50_RS08000, DV50_RS09215, DV50_RS02785, DV50_RS04815, DV50_RS0101825, DV50_RS08535, DV50_RS08005, DV50_RS03980, DV50_RS02800, DV50_RS08560, DV50_RS08565, DV50_RS07980, DV50_RS08580, DV50_RS06405, DV50_RS09635, DV50_RS06125, DV50_RS08615, DV50_RS07090, DV50_RS09050, DV50_RS06670, DV50_RS08505, WP_001871943.1, DV50_RS05910, DV50_RS02715, DV50_RS08050, DV50_RS07765, DV50_RS08025, DV50_RS08015, DV50_RS04085, DV50_RS08620, DV50_RS05400, DV50_RS08585, DV50_RS07500, DV50_RS08315, DV50_RS02790, DV50_RS09600, DV50_RS07415, DV50_RS08490, DV50_RS07785, DV50_RS08555, DV50_RS08020, DV50_RS07105, DV50_RS08575, DV50_RS02720, DV50_RS04740, DV50_RS08595, DV50_RS08510, DV50_RS08605, DV50_RS08940, DV50_RS04515, DV50_RS05140, DV50_RS04920, DV50_RS0102350, DV50_RS07410, DV50_RS08270, DV50_RS07745, WP_001223503.1, DV50_RS08545, DV50_RS03985, DV50_RS08550, DV50_RS03410, DV50_RS08515, DV50_RS08570, DV50_RS08610, DV50_RS08600, DV50_RS09395, DV50_RS07770, DV50_RS08010, DV50_RS09055, WP_001112474.1, WP_000725897.1, DV50_RS02740, DV50_RS05520, WP_001871904.1, DV50_RS05625, DV50_RS08495